Fatty Acid Degradation in an organism or community that the file does not name
Subsystem of SRR9275225.asm1 (Gibbons-Lab/2021_microbiome_course_data), a genome-scale metabolic model of an organism or community that the file does not name. It holds 3 reactions and 7 genes.
The model file names no subsystems; reactions are grouped by the subsystem or pathway that their identifiers have in BiGG, VMH, KEGG or MetaCyc, so a group may be only a fragment of its pathway.

1. Fatty acid  CoA ligase  tetradecanoate (FACOAL140)
   ATP + CoA + Tetradecanoate (n-C14:0) -> AMP + Diphosphate + Tetradecanoyl-CoA (n-C14:0CoA)  (cytosol)
   Genes: k141_14_19 or k141_23_7 or k141_37_15 or k141_38_82 or k141_71_48

2. 3 hydroxyacyl CoA dehydratase  3 hydroxybutanoyl CoA (HBCE)
   (S)-3-Hydroxybutanoyl-CoA <-> (R)-3-Hydroxybutyryl-CoA  (cytosol)
   Genes: k141_32_62

3. R hydroxy acyl CoA thioesterase  C40 (HBRCH)
   (R)-3-Hydroxybutyryl-CoA + H2O -> (R)-3-Hydroxybutanoate + CoA + H+  (cytosol)
   Genes: k141_24_48

Genes: k141_14_19, k141_23_7, k141_37_15, k141_38_82, k141_71_48, k141_32_62, k141_24_48